66370.0 (lanl/friendlyNets): genome-scale metabolic model of Streptomyces flaveus
File 66370.0.xml in the GitHub repository lanl/friendlyNets.

The model has 1467 reactions, 1357 metabolites and 1702 genes. Metabolites by compartment: cytosol 1237, extracellular space 120.
The model file names no subsystems; reactions are grouped by the subsystem or pathway that their identifiers have in BiGG, VMH, KEGG or MetaCyc, so a group may be only a fragment of its pathway.

Subsystems (reactions, genes):
- Reactions with no subsystem: 306, 361
- Transport: 145, 375
- Exchange and demand reactions: 123, 0
- Purine metabolism: 73, 91
- Pyrimidine metabolism: 58, 42
- Porphyrin and chlorophyll metabolism: 43, 36
- Arginine and proline metabolism: 31, 70
- Glycine, serine and threonine metabolism: 28, 68
- Valine, leucine and isoleucine degradation: 26, 76
- Fatty acid biosynthesis: 26, 53
- Glycolysis / Gluconeogenesis: 21, 73
- Alanine, aspartate and glutamate metabolism: 21, 44
- Phenylalanine, tyrosine and tryptophan biosynthesis: 19, 19
- Ubiquinone and other terpenoid-quinone biosynthesis: 19, 21
- Nicotinate and nicotinamide metabolism: 18, 21
- Pentose phosphate pathway: 17, 29
- Histidine metabolism: 16, 42
- Pantothenate and CoA biosynthesis: 15, 12
- Terpenoid backbone biosynthesis: 15, 10
- Starch and sucrose metabolism: 14, 25
- Lysine biosynthesis: 14, 19
- Fatty acid elongation: 14, 56
- Galactose metabolism: 14, 24
- Folate biosynthesis: 13, 15
- Cysteine and methionine metabolism: 13, 27
- Amino sugar and nucleotide sugar metabolism: 13, 14
- Valine, leucine and isoleucine biosynthesis: 12, 12
- Fatty Acid Degradation: 12, 100
- Pyruvate metabolism: 12, 20
- Benzoate degradation: 11, 31
- Citrate cycle (TCA cycle): 11, 12
- Phenylalanine metabolism: 11, 58
- Glyoxylate and dicarboxylate metabolism: 10, 18
- Thiamine metabolism: 9, 8
- Tyrosine metabolism: 9, 27
- Fructose and mannose metabolism: 9, 14
- Peptidoglycan biosynthesis: 8, 9
- Pentose and glucuronate interconversions: 8, 11
- Tryptophan metabolism: 8, 7
- Riboflavin metabolism: 8, 8
- One carbon pool by folate: 8, 16
- Streptomycin biosynthesis: 7, 17
- Lysine degradation: 7, 10
- Methane metabolism: 7, 7
- Glycerophospholipid metabolism: 7, 9
- Vitamin B6 metabolism: 6, 12
- Ascorbate and aldarate metabolism: 6, 7
- Inositol phosphate metabolism: 6, 8
- Biotin metabolism: 6, 5
- biotin biosynthesis I: 6, 15
- molybdenum cofactor biosynthesis: 6, 6
- Glutathione metabolism: 5, 12
- Propanoate metabolism: 5, 22
- Nitrogen metabolism: 4, 13
- Aminobenzoate degradation: 4, 8
- Synthesis and degradation of ketone bodies: 4, 8
- beta-Alanine metabolism: 4, 27
- superpathway of chorismate metabolism: 4, 2
- Carotenoid biosynthesis: 3, 1
- Taurine and hypotaurine metabolism: 3, 6
- Carbon fixation in photosynthetic organisms: 3, 6
- Sulfur metabolism: 3, 11
- L-idonate degradation: 3, 5
- D-Glutamine and D-glutamate metabolism: 3, 3
- Naphthalene degradation: 3, 2
- adenosylcobalamin biosynthesis II (aerobic): 3, 3
- Glycerolipid metabolism: 3, 43
- 6-hydroxymethyl-dihydropterin diphosphate biosynthesis II (Methanocaldococcus): 3, 0
- ubiquinol-8 biosynthesis (eukaryotic): 3, 0
- Caprolactam degradation: 2, 4
- glycerol-3-phosphate to cytochrome bo oxidase electron transfer: 2, 1
- Lipopolysaccharide biosynthesis: 2, 3
- Butanoate metabolism: 2, 28
- D-Alanine metabolism: 2, 3
- aerobic respiration I (cytochrome c): 2, 25
- long-chain fatty acid activation: 2, 26
- thiazole biosynthesis II (aerobic bacteria): 2, 2
- bis(guanylyl molybdenum cofactor) biosynthesis: 2, 1
- L-histidine degradation II: 2, 0
- Biosynthesis of siderophore group nonribosomal peptides: 1, 6
- (aminomethyl)phosphonate degradation: 1, 1
- Polycyclic aromatic hydrocarbon degradation: 1, 2
- sporopollenin precursors biosynthesis: 1, 3
- Cyanoamino acid metabolism: 1, 2
- Steroid hormone biosynthesis: 1, 2
- L-lysine biosynthesis I: 1, 2
- glycerol degradation I: 1, 2
- superoxide radicals degradation: 1, 1
- Butirosin and neomycin biosynthesis: 1, 3
- Aminoacyl-tRNA biosynthesis: 1, 1
- Dioxin degradation: 1, 2
- glycerol degradation V: 1, 4
- formaldehyde oxidation II (glutathione-dependent): 1, 1
- heterolactic fermentation: 1, 4
- ATP biosynthesis: 1, 9
- Geraniol degradation: 1, 1
- catechol degradation to beta-ketoadipate: 1, 1
- superpathway of methylglyoxal degradation: 1, 1
- acetoin degradation: 1, 4
- Biosynthesis of unsaturated fatty acids: 1, 3
- ophiobolin F biosynthesis: 1, 1
- oxalate degradation II: 1, 1
- enterobacterial common antigen biosynthesis: 1, 1
- L-methionine salvage from L-homocysteine: 1, 1
- Phenylpropanoid biosynthesis: 1, 1
- pyruvate to cytochrome bo oxidase electron transfer: 1, 1
- Carbon fixation pathways in prokaryotes: 1, 2
- Styrene degradation: 1, 3
- trehalose biosynthesis I: 1, 1
- Flavonoid biosynthesis: 1, 1
- superpathway of histidine, purine, and pyrimidine biosynthesis: 1, 2
- 9-decynoate biosynthesis: 1, 2
- sedoheptulose bisphosphate bypass: 1, 2
- pentose phosphate pathway (oxidative branch) I: 1, 1
- superpathway of fucose and rhamnose degradation: 1, 1
- thiamine diphosphate biosynthesis I (E. coli): 1, 1
- cytidylyl molybdenum cofactor biosynthesis: 1, 1
- prenylated FMNH2 biosynthesis: 1, 1
- biotin biosynthesis II: 1, 1
- guanylyl molybdenum cofactor biosynthesis: 1, 1
- L-lysine degradation V: 1, 2
- pyruvate fermentation to acetate and lactate I: 1, 6
- S-methyl-5'-thioadenosine degradation III: 1, 1
- ethylmalonyl-CoA pathway: 1, 1
- superpathway of carotenoid biosynthesis in plants: 1, 1
- 4-hydroxyphenylacetate degradation: 1, 1
- glucosylglycerate biosynthesis I: 1, 1
- superpathway of menaquinol-8 biosynthesis II: 1, 1
- lipoate biosynthesis and incorporation III (Bacillus): 1, 1
- pyoverdine I biosynthesis: 1, 1
- glycogen degradation I: 1, 1
- L-lysine degradation VII: 1, 0
- poly(ribitol phosphate) wall teichoic acid biosynthesis I (B. subtilis): 1, 0
- rubber biosynthesis: 1, 0
- L-histidine degradation V: 1, 0
- mixed acid fermentation: 1, 0
- superpathway of phospholipid biosynthesis I (bacteria): 1, 0
- superpathway of phospholipid biosynthesis II (plants): 1, 0

Biomass reaction biomass: 0.00719528 Mn2+ + 0.0251172 Phosphatidylglycerol dioctadecanoyl + 0.00309563 Stearoyllipoteichoic acid (n=24), linked, glucose substituted + 0.0251172 Stearoylcardiolipin (B. subtilis) + 0.00309563 Stearoyllipoteichoic acid (n=24), linked, N-acetyl-D-glucosamine + 0.00309563 tcam + 0.00719528 Ca2+ + 0.00309563 Stearoyllipoteichoic acid (n=24), linked, D-alanine substituted + 0.00719528 Cl- + 0.0116907 dGTP + 0.00719528 S-Adenosyl-L-methionine + 0.409331 Glycine + 0.176189 L-Phenylalanine + RNA transcription + Protein biosynthesis + 0.00719528 Siroheme + 0.161028 L-Proline + 0.00719528 Calomide + 0.00719528 Tetrahydrofolate + 0.00719528 FAD + 0.0544956 L-Tryptophan + 0.0151845 TTP + 0.0424026 GTP + 0.00309563 glycerol teichoic acid (n=45), linked, unsubstituted + 0.11104 L-Tyrosine + 0.186842 L-Threonine + 0.00309563 Stearoyllipoteichoic acid (n=24), linked, unsubstituted + 0.267561 L-Alanine + 0.00719528 Sulfate + 0.0261242 CTP + 0.261005 L-Glutamine + 0.0251172 phosphatidylethanolamine dioctadecanoyl + 41.2914 ATP + 0.00719528 NADP + 0.056954 L-Cysteine + 0.00719528 Fe2+ + 0.00719528 BIOT + 0.193398 L-Arginine + 0.00719528 Heme + 0.00719528 Putrescine + 0.34746 L-Leucine + 0.00719528 UDP-N-acetylglucosamine + 0.00719528 CoA + 0.00719528 ACP + 0.00719528 Spermidine + 0.148326 L-Aspartate + 0.00719528 TPP + 0.00309563 glycerol teichoic acid (n=45), linked, D-ala substituted + 0.00719528 Mg + 0.00309563 Bactoprenyl diphosphate + 0.00719528 NAD + DNA replication + 0.261005 L-Glutamate + 0.00309563 Peptidoglycan polymer (n subunits) + 0.0151845 dATP + 0.00719528 FMN + 0.00719528 K+ + 0.216753 L-Serine + 0.00719528 GSH + 0.00719528 Zn2+ + 0.00719528 Menaquinone 8 + 0.307716 L-Valine + 0.148326 L-Asparagine + 41.257 H+ + 0.0819482 L-Histidine + 0.113498 L-Methionine + 0.0116907 dCTP + 0.00719528 Riboflavin + 0.270429 L-Isoleucine + 0.0282247 UTP + 0.00719528 5-Methyltetrahydrofolate + 0.00719528 fe3 + 0.323695 L-Lysine + 0.00719528 10-Formyltetrahydrofolate + 0.00309563 glycerol teichoic acid (n=45), linked, glucose substituted + 0.00719528 Ubiquinone-8 + 0.00719528 Co2+ + 0.00719528 Cu2+ + 0.00719528 Pyridoxal phosphate + 0.00719528 2-Demethylmenaquinone 8 => Biomass + 0.00719528 Cobinamide + 41.2498 Phosphate + 0.00719528 apo-ACP + 0.00719528 Dimethylbenzimidazole + 41.257 ADP + 0.0123825 Peptidoglycan polymer (n-1 subunits) + 45.354 H2O + 0.184897 PPi